AGORA2 Escherichia coli KTE21: Glutathione metabolism
Organism: Escherichia coli KTE21
12 reactions and 21 genes.

1. Alanyl Aminopeptidase (Cys-Gly), EC 3.4.11.1, 3.4.11.2, 3.4.11.23, 3.4.13.-, 3.4.13.18
   L-cysteinylglycine + H2O => L-cysteine + Glycine  (cytosol)
   Genes: WE9_RS24190 or WE9_RS06810 or WE9_RS19395 or WE9_RS04405 or WE9_RS10345 or WE9_RS05135 or WE9_RS18655 or (WE9_RS05135 or WE9_RS25350)

2. Gamma-Glutamylcysteine Synthetase, EC 6.3.2.2
   ATP + L-cysteine + L-glutamate => ADP + gamma-L-Glutamyl-L-cysteine + H+ + phosphate  (cytosol)
   Genes: WP_001522514.1 or WP_001521120.1 or WE9_RS18170

3. Glutathione Synthetase, EC 6.3.2.3
   ATP + gamma-L-Glutamyl-L-cysteine + Glycine => ADP + Reduced glutathione + H+ + phosphate  (cytosol)
   Genes: WE9_RS16765 or WP_000593274.1

4. Glutathione: 15-HPETE oxidoreductase
   15(S)-HPETE(1-) + 2 Reduced glutathione <=> Oxidized glutathione + H2O + (15S)-15-Hydroxy-5,8,11-cis-13-trans-eicosatetraenoate  (cytosol)
   Genes: WP_001154187.1 or WE9_RS23090

5. glutathione disulfide reductase, EC 1.8.1.7
   2 Reduced glutathione + NADP+ <=> Oxidized glutathione + H+ + NADPH  (cytosol)
   Genes: WE9_RS13575

6. Glutathione Peroxidase, EC 1.11.1.9
   2 Reduced glutathione + Hydrogen peroxide => Oxidized glutathione + 2 H2O  (cytosol)
   Genes: (WE9_RS23090 or WP_001154187.1) or (WP_001154187.1 or WE9_RS23090)

7. Glutathione:poly(4-glutamyl-cysteinyl)glycine 4-glutamylcysteinyltransferase
   (gamma-Glutamylcysteine)n-glycine + Reduced glutathione <=> [Glu(-Cys)]n+1-Gly + Glycine  (cytosol)
   Genes: WP_001521499.1

8. 5-Oxoproline Amidohydrolase (ATP-Hydrolysing) (Ir), EC 3.5.2.9
   5-oxoprolinate + ATP + 2 H2O => ADP + L-glutamate + H+ + phosphate  (cytosol)
   Genes: WP_000105566.1 or WE9_RS16810

9. (5-Glutamyl)-peptide:amino-acid 5-glutamyltransferase, EC 2.3.2.2
   L-3-Cyanoalanine + L-glutamate + H+ <=> gamma-Glutamyl-beta-cyanoalanine + H2O  (cytosol)
   Genes: WE9_RS13855

10. (5-Glutamyl)-peptide:amino-acid 5-glutamyltransferase, EC 2.3.2.2
   L-3-Cyanoalanine + L-glutamate + 2 H+ => gamma-Glutamyl-3-aminopropiononitrile + CO2 + H2O  (cytosol)
   Genes: WE9_RS13855

11. Gamma-glutamyltransferase, EC 2.3.2.2
   L-cysteinylglycine + L-glutamate => Reduced glutathione + H2O  (cytosol)
   Genes: WE9_RS13855

12. trypanothione:hydroperoxide oxidoreductase
   N1,N8-Bis(glutathionyl)spermidine + Hydroperoxide <=> H2O + ROH + Trypanothione disulfide  (cytosol)
   Genes: WP_001068682.1

Genes: WE9_RS13855, WE9_RS24190, WE9_RS06810, WE9_RS19395, WE9_RS04405, WE9_RS10345, WE9_RS05135, WE9_RS18655, WE9_RS25350, WP_001522514.1, WP_001521120.1, WE9_RS18170, WP_001154187.1, WE9_RS23090, WE9_RS13575, WE9_RS16765, WP_000593274.1, WP_000105566.1, WE9_RS16810, WP_001521499.1, WP_001068682.1